Lactobacillus delbrueckii subsp. indicus DSM 15996 (Tjmoutinho/Lactobacillus): Pentose phosphate pathway
Organism: Lactobacillus delbrueckii subsp. indicus DSM 15996
10 reactions and 12 genes.
The model file names no subsystems; reactions are grouped by the subsystem or pathway that their identifiers have in BiGG, VMH, KEGG or MetaCyc, so a group may be only a fragment of its pathway.

- ATP + D-Ribose <=> ADP + H+ + ribose-5-phosphate in the cytosol. ATP:D-ribose 5-phosphotransferase (EC 2.7.1.15), encoded by 1423824_._3_._peg_._1005 or 1423824_._3_._peg_._1378 or 1423824_._3_._peg_._1379.
- ATP + ribose-5-phosphate <=> AMP + H+ + PRPP in the cytosol. ATP:D-ribose-5-phosphate diphosphotransferase (EC 2.7.6.1), encoded by 1423824_._3_._peg_._1145 or 1423824_._3_._peg_._1430.
- ATP + Glycerate <=> ADP + H+ + 2-Phospho-D-glycerate in the cytosol. ATP:(R)-glycerate 2-phosphotransferase (EC 2.7.1.-, 2.7.1.165, 2.7.1.31), encoded by 1423824_._3_._peg_._121.
- ADP + H+ + deoxyribose-5-phosphate <=> ATP + Thyminose in the cytosol. Deoxyribokinase (EC 2.7.1.15), encoded by 1423824_._3_._peg_._1005 or 1423824_._3_._peg_._1378 or 1423824_._3_._peg_._1379.
- NADP + beta-D-Glucose 6-phosphate <=> NADPH + H+ + 6-phospho-D-glucono-1-5-lactone in the cytosol. beta-D-Glucose-6-phosphate:NADP+ 1-oxoreductase (EC 1.1.1.49), encoded by 1423824_._3_._peg_._769.
- H2O + 6-phospho-D-glucono-1-5-lactone => H+ + 6-Phospho-D-gluconate in the cytosol. 6-Phospho-D-glucono-1,5-lactone lactonohydrolase (EC 3.1.1.31), encoded by 1423824_._3_._peg_._16.
- NADP + 6-Phospho-D-gluconate => NADPH + CO2 + D-Ribulose5-phosphate in the cytosol. 6-Phospho-D-gluconate:NADP+ 2-oxidoreductase (decarboxylating) (EC 1.1.1.351, 1.1.1.44), encoded by 1423824_._3_._peg_._1970.
- D-Ribulose5-phosphate <=> D-Xylulose5-phosphate in the cytosol. D-Ribulose-5-phosphate 3-epimerase (EC 5.1.3.1), encoded by 1423824_._3_._peg_._1006 or 1423824_._3_._peg_._686.
- Phosphate + D-Xylulose5-phosphate => H2O + Glyceraldehyde3-phosphate + Acetylphosphate in the cytosol. D-Xylulose 5-phosphate D-glyceraldehyde-3-phosphate-lyase (adding phosphate; acetyl-phosphate-forming) (EC 4.1.2.22, 4.1.2.9), encoded by 1423824_._3_._peg_._1010.
- Glyceraldehyde3-phosphate + Sedoheptulose7-phosphate => ribose-5-phosphate + D-Xylulose5-phosphate in the cytosol. Sedoheptulose-7-phosphate:D-glyceraldehyde-3-phosphate glycolaldehyde transferase (EC 2.2.1.1), no gene assigned.

Genes: 1423824_._3_._peg_._1005, 1423824_._3_._peg_._1378, 1423824_._3_._peg_._1379, 1423824_._3_._peg_._1006, 1423824_._3_._peg_._686, 1423824_._3_._peg_._121, 1423824_._3_._peg_._16, 1423824_._3_._peg_._1145, 1423824_._3_._peg_._1430, 1423824_._3_._peg_._1970, 1423824_._3_._peg_._1010, 1423824_._3_._peg_._769